1602169.0 (lanl/friendlyNets): superpathway of chorismate metabolism
Organism: Prevotella pectinovora
4 reactions and 3 genes.
The model file names no subsystems; reactions are grouped by the subsystem or pathway that their identifiers have in BiGG, VMH, KEGG or MetaCyc, so a group may be only a fragment of its pathway.

- 1-4-Dihydroxy-2-naphthoate + Farnesylfarnesylgeraniol => 2-Demethylmenaquinol 8 + CO2 + PPi in the cytosol. 1,4-dihydroxy-2-naphthoate octaprenyltransferase (EC 2.5.1.74), encoded by KIP60519.1.
- S-Adenosyl-L-methionine + 2-Demethylmenaquinol 8 <=> S-Adenosyl-homocysteine + H+ + Menaquinol 8 in the cytosol. S-adenosylmethione:2-demthylmenaquinole methyltransferase (menaquinone 8) (EC 2.1.1.163), encoded by KIP61900.1.
- H2O + GTP => Formate + H+ + 7,8-Dihydroneopterin 3'-triphosphate in the cytosol. GTP 7,8-8,9-dihydrolase (EC 3.5.4.16), encoded by KIP64974.1.
- S-Adenosyl-L-methionine + 2-Octaprenyl-3-methyl-5-hydroxy-6-methoxy-1,4-benzoquinone => S-Adenosyl-homocysteine + H+ + Ubiquinol-8 in the cytosol. 5-demethylubiquinone-8 methyltransferase (EC 2.1.1.64), no gene assigned.

Genes: KIP60519.1, KIP64974.1, KIP61900.1